One subsystem of AGORA2 Paenibacillus sp HW567, a genome-scale metabolic model of Paenibacillus sp HW567, version 2.01: 5 reactions and 30 genes.
Reactions are grouped by the subsystem they have in other AGORA2 strains.

1. UTP-Glucose-1-Phosphate Uridylyltransferase, EC 2.7.7.9
   D-Glucose 1-phosphate + H+ + UTP ⇌ Diphosphate + UDPglucose  (cytoplasm)
   Genes: B212_RS0122120 or B212_RS0124200 or B212_RS0130275

2. UDPglucose 4-Epimerase, EC 5.1.3.2
   UDPglucose ⇌ UDP-D-galactose(2-)  (cytoplasm)
   Genes: B212_RS0102695 or B212_RS0118085 or B212_RS0103275 or B212_RS0130315

3. Galactose-1-Phosphate Uridylyltransferase, EC 2.7.7.10, 2.7.7.64
   D-galactopyranose 1-phosphate + H+ + UTP ⇌ Diphosphate + UDP-D-galactose(2-)  (cytoplasm)
   Genes: B212_RS0118080

4. b-galactosidase, EC 3.2.1.23
   H2O + Lactose → D-Galactose + D-glucose  (cytoplasm)
   Genes: B212_RS0128230 or B212_RS0101755 or B212_RS0116890 or B212_RS0110025 or B212_RS0100720 or B212_RS31780 or B212_RS0119595 or B212_RS0101735 or B212_RS0119080 or B212_RS0112685 or B212_RS0112315 or B212_RS0122625 or B212_RS0115230 or B212_RS0111680 or B212_RS0122635 or B212_RS0119190 or B212_RS0116860 or B212_RS0111530 or B212_RS0112695 or B212_RS0118830 or B212_RS0110065

5. Galactokinase, EC 2.7.1.6
   ATP + D-Galactose → ADP + D-galactopyranose 1-phosphate + H+  (cytoplasm)
   Genes: B212_RS0118090

Subsystem: Galactose metabolism